One subsystem of 2702.173 (emmamglass/bacterialvaginosis_interactions), a genome-scale metabolic model of Gardnerella vaginalis: 7 reactions and 6 genes.
The model file names no subsystems; reactions are grouped by the subsystem or pathway that their identifiers have in BiGG, VMH, KEGG or MetaCyc, so a group may be only a fragment of its pathway.
Gene identifiers with a prefix, such as atm:ANT_25940, appear to be sequence matches in KEGG and can belong to other species.

1. 5-fluorouridine:phosphate alpha-D-ribosyltransferase, EC 2.4.2.3
   Ribose 1-phosphate + 5-FU → 5-Fluorouridine + Phosphate  (cytosol)
   Genes: atm:ANT_25940

2. 5'-deoxy-5-fluorocytidine aminohydrolase, EC 3.5.4.5
   5'-Deoxy-5-fluorocytidine + H2O + H+ ⇌ Doxifluridine + NH3  (cytosol)
   Genes: gva:HMPREF0424_0498

3. 6-Methylthiopurine 5'-Monophosphate Ribonucleotide:Diphosphate Phospho-D-Ribosyltransferase, EC 2.4.2.8
   6-Methylmercaptopurine + PRPP ⇌ 6-Methylthioinosine-5'-monophosphate + PPi + H+  (cytosol)
   Genes: gva:HMPREF0424_1133

4. 6-Thioinosine 5'-Monophosphate:Diphosphate Phospho-D-Ribosyltransferase, EC 2.4.2.8
   Mercaptopurine + PRPP ⇌ 6-Thioinosine 5'-monophosphate + PPi + H+  (cytosol)
   Genes: gva:HMPREF0424_1133

5. 6-thioinosine 5'-monophosphate:NAD+ oxidoreductase, EC 1.1.1.205
   H2O + NAD + 6-Thioinosine 5'-monophosphate ⇌ 6-Thioxanthine 5'-monophosphate + NADH + H+  (cytosol)
   Genes: gva:HMPREF0424_0814 or gva:HMPREF0424_1082

6. 6-Thioxanthine 5'-Monophosphate:L-Glutamine Amido-Ligase (Amp-Forming), EC 6.3.5.2
   6-Thioxanthine 5'-monophosphate + H2O + ATP + L-Glutamine ⇌ 6-Thioguanosine monophosphate + PPi + AMP + L-Glutamate + 3 H+  (cytosol)
   Genes: gva:HMPREF0424_0626

7. 6-Thioguanosine Monophosphate:Diphosphate Phospho-D-Ribosyltransferase, EC 2.4.2.8
   Thioguanine + PRPP ⇌ PPi + H+ + 6-Thioguanosine monophosphate  (cytosol)
   Genes: gva:HMPREF0424_1133

Subsystem: Drug metabolism - other enzymes